One subsystem of BiGGr 562_33282, a genome-scale metabolic model of Escherichia coli (genome 562.33282): 301 reactions and 272 genes (part 1 of 2).
The model file names no subsystems; reactions are grouped by the subsystem or pathway that their identifiers have in BiGG, VMH, KEGG or MetaCyc, so a group may be only a fragment of its pathway.

- phosphonatoenolpyruvate [cytosol] + sucrose [periplasm] -> pyruvate [cytosol] + sucrose 6(F)-phosphate(2-) [cytosol]. sucrose transport via PEP:Pyr  (periplasm), encoded by MJBJOAOO_01368 and MJBJOAOO_01370 and MJBJOAOO_01369 and MJBJOAOO_01357.
- hydron [periplasm] + pyruvate [periplasm] <-> hydron [cytosol] + pyruvate [cytosol]. pyruvate reversible transport via proton symport (periplasm), no gene assigned.
- 2-oxoglutarate(2-) [periplasm] + hydron [periplasm] <-> 2-oxoglutarate(2-) [cytosol] + hydron [cytosol]. 2-oxoglutarate reversible transport via symport (periplasm), encoded by MJBJOAOO_01152.
- hydron [periplasm] + L-tryptophan zwitterion [periplasm] <-> hydron [cytosol] + L-tryptophan zwitterion [cytosol]. L-tryptophan reversible transport via proton symport (periplasm), encoded by MJBJOAOO_00544 or MJBJOAOO_04842 or MJBJOAOO_03974.
- hydron [periplasm] + L-tyrosine [periplasm] <-> hydron [cytosol] + L-tyrosine [cytosol]. L-tyrosine reversible transport via proton symport (periplasm), encoded by MJBJOAOO_03007 or MJBJOAOO_03974.
- aldehydo-L-arabinose [periplasm] + hydron [periplasm] <-> aldehydo-L-arabinose [cytosol] + hydron [cytosol]. L-arabinose transport via proton symport (periplasm), encoded by MJBJOAOO_00928.
- aldehydo-L-arabinose [cytosol] + hydron [periplasm] -> aldehydo-L-arabinose [periplasm] + hydron [cytosol]. L-arabinose transport via proton antiport (periplasm), encoded by MJBJOAOO_02581.
- aldehydo-L-arabinose [periplasm] + ATP(4-) [cytosol] + H2O [cytosol] -> ADP(3-) [cytosol] + aldehydo-L-arabinose [cytosol] + hydron [cytosol] + phosphate [cytosol]. L-arabinose transport via ABC system (periplasm) (EC 3.6.3.17), encoded by MJBJOAOO_02999 and MJBJOAOO_03001 and MJBJOAOO_03000.
- adenine [periplasm] + hydron [periplasm] <-> adenine [cytosol] + hydron [cytosol]. adenine transport via proton symport (reversible) (periplasm), encoded by MJBJOAOO_00051 or MJBJOAOO_04837 or MJBJOAOO_00040.
- 1-(5-hydroxy-2-oxo-2,3-dihydroimidazol-4-yl)urea [periplasm] + hydron [periplasm] <-> 1-(5-hydroxy-2-oxo-2,3-dihydroimidazol-4-yl)urea [cytosol] + hydron [cytosol]. allantoin transport in via proton symport (periplasm), encoded by MJBJOAOO_03588.
- L-asparagine [periplasm] + hydron [periplasm] <-> L-asparagine [cytosol] + hydron [cytosol]. L-asparagine reversible transport via proton symport (periplasm), encoded by MJBJOAOO_02500.
- alpha-L-fucose [periplasm] + hydron [periplasm] <-> alpha-L-fucose [cytosol] + hydron [cytosol]. L-fucose transport via proton symport (periplasm), encoded by MJBJOAOO_00969.
- galactarate(2-) [periplasm] + hydron [periplasm] <-> galactarate(2-) [cytosol] + hydron [cytosol]. D-galactarte transport via proton symport, reversible (periplasm), encoded by MJBJOAOO_00981 or MJBJOAOO_00580.
- acetate [periplasm] + hydron [periplasm] <-> acetate [cytosol] + hydron [cytosol]. acetate reversible transport via proton symport (periplasm), encoded by MJBJOAOO_04071.
- 2-dehydro-3-deoxy-D-gluconate [periplasm] + hydron [periplasm] <-> 2-dehydro-3-deoxy-D-gluconate [cytosol] + hydron [cytosol]. 2-dehydro-3-deoxy-D-gluconate transport via proton symport, reversible (periplasm), encoded by MJBJOAOO_04631.
- (R)-carnitine [periplasm] + hydron [periplasm] <-> (R)-carnitine [cytosol] + hydron [cytosol]. L-carnitine outward transport (H+ antiport), encoded by MJBJOAOO_04416.
- (S)-carnitine [periplasm] + hydron [periplasm] <-> (S)-carnitine [cytosol] + hydron [cytosol]. D-carnitine outward transport (H+ antiport), encoded by MJBJOAOO_04416.
- (S)-carnitine [cytosol] + (R)-carnitine [periplasm] -> (S)-carnitine [periplasm] + (R)-carnitine [cytosol]. L-carnitine/D-carnitine antiporter (periplasm), encoded by MJBJOAOO_04043.
- ATP(4-) [cytosol] + (S)-carnitine [periplasm] + H2O [cytosol] -> ADP(3-) [cytosol] + (S)-carnitine [cytosol] + hydron [cytosol] + phosphate [cytosol]. D-carnitine transport via ABC system (periplasm), encoded by MJBJOAOO_01092 and MJBJOAOO_01094 and MJBJOAOO_01093.
- (E)-4-(trimethylammonio)but-2-enoate [periplasm] + hydron [periplasm] <-> (E)-4-(trimethylammonio)but-2-enoate [cytosol] + hydron [cytosol]. cronobetaine outward transport (H+ antiport), encoded by MJBJOAOO_04416.
- hydron [periplasm] + phenylacetaldehyde [periplasm] <-> hydron [cytosol] + phenylacetaldehyde [cytosol]. phenylacetaldehyde reversible transport via proton symport (periplasm), no gene assigned.
- hydron [periplasm] + (S)-lactate [periplasm] <-> hydron [cytosol] + (S)-lactate [cytosol]. L-lactate reversible transport via proton symport (periplasm), encoded by MJBJOAOO_00100 or MJBJOAOO_00732.
- hydron [cytosol] + 3H-indole [cytosol] -> hydron [periplasm] + 3H-indole [periplasm]. Indole transport via proton symport, irreversible (periplasm), encoded by MJBJOAOO_00446 and MJBJOAOO_00447 and MJBJOAOO_00669.
- 2 hydron [periplasm] + succinate(2-) [periplasm] -> 2 hydron [cytosol] + succinate(2-) [cytosol]. succinate transport via proton symport (2 H) (periplasm), encoded by MJBJOAOO_00186 or MJBJOAOO_04071.
- hydron [periplasm] + L-proline [periplasm] <-> hydron [cytosol] + L-proline [cytosol]. L-proline reversible transport via proton symport (periplasm), encoded by MJBJOAOO_04416 or MJBJOAOO_03697.
- D-fructofuranuronate [periplasm] + hydron [periplasm] <-> D-fructofuranuronate [cytosol] + hydron [cytosol]. D-fructuronate transport via proton symport, reversible (periplasm), encoded by MJBJOAOO_04224.
- D-glycerate [periplasm] + hydron [periplasm] <-> D-glycerate [cytosol] + hydron [cytosol]. D-glycerate transport via proton symport, reversible (periplasm), encoded by MJBJOAOO_00580 or MJBJOAOO_00981.
- L-glutamate(1-) [periplasm] + hydron [periplasm] <-> L-glutamate(1-) [cytosol] + hydron [cytosol]. L-glutamate transport via proton symport, reversible (periplasm), encoded by MJBJOAOO_04445.
- gamma-aminobutyric acid [cytosol] + L-glutamate(1-) [periplasm] <-> gamma-aminobutyric acid [periplasm] + L-glutamate(1-) [cytosol]. 4-aminobutyrate/glutamate antiport (periplasm), encoded by MJBJOAOO_02544.
- gamma-aminobutyric acid [periplasm] + hydron [periplasm] -> gamma-aminobutyric acid [cytosol] + hydron [cytosol]. 4-aminobutyrate transport in via proton symport (periplasm), encoded by MJBJOAOO_01108.
- trans-3-coumarate [periplasm] + hydron [periplasm] <-> trans-3-coumarate [cytosol] + hydron [cytosol]. 3-hydroxycinnamic acid transport via proton symport, reversible (periplasm), encoded by MJBJOAOO_03737.
- hydron [periplasm] + L-histidine zwitterion [periplasm] <-> hydron [cytosol] + L-histidine zwitterion [cytosol]. L-histidine reversible transport via proton symport (periplasm), encoded by MJBJOAOO_03974.
- aldehydo-D-galacturonate [periplasm] + hydron [periplasm] <-> aldehydo-D-galacturonate [cytosol] + hydron [cytosol]. D-galacturonate transport via proton symport, reversible (periplasm), encoded by MJBJOAOO_00614.
- D-gluconate [periplasm] + hydron [periplasm] <-> D-gluconate [cytosol] + hydron [cytosol]. D-gluconate transport via proton symport, reversible (periplasm), encoded by MJBJOAOO_04224 or MJBJOAOO_00286 or MJBJOAOO_00308.
- D-glucarate(2-) [periplasm] + hydron [periplasm] <-> D-glucarate(2-) [cytosol] + hydron [cytosol]. D-glucarate transport via proton symport, reversible (periplasm), encoded by MJBJOAOO_00580 or MJBJOAOO_00981.
- hydron [periplasm] + 3-phenylpropionate [periplasm] <-> hydron [cytosol] + 3-phenylpropionate [cytosol]. 3-phenylpropionate transport via proton symport, reversible (periplasm), encoded by MJBJOAOO_01203.
- D-glucopyranuronate [periplasm] + hydron [periplasm] <-> D-glucopyranuronate [cytosol] + hydron [cytosol]. D-glucuronate transport via proton symport, reversible (periplasm), encoded by MJBJOAOO_04631 or MJBJOAOO_00614.
- glycolate [periplasm] + hydron [periplasm] <-> glycolate [cytosol] + hydron [cytosol]. glycolate transport via proton symport, reversible (periplasm), encoded by MJBJOAOO_00100 or MJBJOAOO_00732.
- 3-(3-hydroxyphenyl)propanoate [periplasm] + hydron [periplasm] <-> 3-(3-hydroxyphenyl)propanoate [cytosol] + hydron [cytosol]. 3-(3-hydroxyphenyl)propionate transport via proton symport, reversible (periplasm), encoded by MJBJOAOO_03737.
- hydron [periplasm] + (R)-lactate [periplasm] <-> hydron [cytosol] + (R)-lactate [cytosol]. D-lactate transport via proton symport (periplasm), encoded by MJBJOAOO_00100 or MJBJOAOO_00732.
- hydron [periplasm] + L-phenylalanine zwitterion [periplasm] <-> hydron [cytosol] + L-phenylalanine zwitterion [cytosol]. L-phenylalanine reversible transport via proton symport (periplasm), encoded by MJBJOAOO_03485 or MJBJOAOO_03974.
- S-methyl-5-thio-D-ribofuranose [cytosol] + hydron [cytosol] -> S-methyl-5-thio-D-ribofuranose [periplasm] + hydron [periplasm]. 5-Methylthio-D-ribose transport via proton symport (periplasm), no gene assigned.
- hydron [periplasm] + thymidine [periplasm] -> hydron [cytosol] + thymidine [cytosol]. thymidine transport in via proton symport (periplasm), encoded by MJBJOAOO_00803 or MJBJOAOO_01389.
- 3-hydroxypropionate [cytosol] + hydron [cytosol] -> 3-hydroxypropionate [periplasm] + hydron [periplasm]. 3-hydroxypropionate transport via proton symport (periplasm), no gene assigned.
- hydron [periplasm] + D-xylopyranose [periplasm] -> hydron [cytosol] + D-xylopyranose [cytosol]. D-xylose transport in via proton symport (periplasm), encoded by MJBJOAOO_04495.
- N-(4-aminobenzoyl)-L-glutamate [periplasm] + hydron [periplasm] <-> N-(4-aminobenzoyl)-L-glutamate [cytosol] + hydron [cytosol]. p-aminobenzoyl glutamate:H+ symporter, encoded by MJBJOAOO_02416.
- hydron [periplasm] + xanthosine [periplasm] <-> hydron [cytosol] + xanthosine [cytosol]. Xanthosine transport via proton symport (periplasm), encoded by GAP.
- acetoacetate [periplasm] + hydron [periplasm] <-> acetoacetate [cytosol] + hydron [cytosol]. acetoacetate transport via proton symport  (periplasm), encoded by GAP.
- butyrate [periplasm] + hydron [periplasm] <-> butyrate [cytosol] + hydron [cytosol]. Butyrate transport via proton symport, reversible (periplasm), encoded by GAP.
- hydron [periplasm] + L-idonate [periplasm] <-> hydron [cytosol] + L-idonate [cytosol]. L-idonate transport via proton symport, reversible (periplasm) (EC 3.6.3), encoded by GAP.
- hydron [periplasm] + hexanoate [periplasm] <-> hydron [cytosol] + hexanoate [cytosol]. hexanoate transport via proton symport, reversible (periplasm), encoded by GAP.
- 5-dehydro-D-gluconate [periplasm] + hydron [periplasm] <-> 5-dehydro-D-gluconate [cytosol] + hydron [cytosol]. 5-Dehydro-D-gluconate transport via proton symport, reversible (periplasm), encoded by GAP.
- hydron [periplasm] + L-xylulose [periplasm] -> hydron [cytosol] + L-xylulose [cytosol]. L-xylulose transport in via proton symport (periplasm), encoded by MJBJOAOO_00132 and MJBJOAOO_00131 and MJBJOAOO_00130.
- N-acetyl-beta-neuraminate [periplasm] + hydron [periplasm] -> N-acetyl-beta-neuraminate [cytosol] + hydron [cytosol]. N-acetylneuraminate proton symport (periplasm), encoded by MJBJOAOO_00487.
- adenosine [periplasm] + hydron [periplasm] -> adenosine [cytosol] + hydron [cytosol]. adenosine transport in via proton symport (periplasm), encoded by MJBJOAOO_00803 or MJBJOAOO_01389.
- L-aspartate(1-) [periplasm] + hydron [periplasm] -> L-aspartate(1-) [cytosol] + hydron [cytosol]. L-aspartate transport in via proton symport (periplasm), encoded by MJBJOAOO_04445.
- L-aspartate(1-) [periplasm] + succinate(2-) [cytosol] <-> L-aspartate(1-) [cytosol] + succinate(2-) [periplasm]. succinate:aspartate antiporter (periplasm), encoded by MJBJOAOO_04387 or MJBJOAOO_04403 or MJBJOAOO_03437.
- L-aspartate(1-) [periplasm] <-> L-aspartate(1-) [cytosol]. L-aspartate uptake via facillitated diffusion, encoded by MJBJOAOO_02282.
- fumarate(2-) [periplasm] + succinate(2-) [cytosol] <-> fumarate(2-) [cytosol] + succinate(2-) [periplasm]. succinate:fumarate antiporter (periplasm), encoded by MJBJOAOO_04403 or MJBJOAOO_03437 or MJBJOAOO_04387.
- fumarate(2-) [periplasm] <-> fumarate(2-) [cytosol]. fumarate transport via diffusion in (periplasm), encoded by MJBJOAOO_02282.
- succinate(2-) [cytosol] + L-tartrate(2-) [periplasm] <-> succinate(2-) [periplasm] + L-tartrate(2-) [cytosol]. Tartrate/succinate antiporter (periplasm), encoded by MJBJOAOO_00643.
- 3 hydron [periplasm] + succinate(2-) [periplasm] -> 3 hydron [cytosol] + succinate(2-) [cytosol]. Succintate transport via proton symport (3 H) (periplasm), encoded by MJBJOAOO_04403 or MJBJOAOO_04387.
- citrate(3-) [periplasm] + succinate(2-) [cytosol] -> citrate(3-) [cytosol] + succinate(2-) [periplasm]. Citrate transport via succinate antiport (periplasm), encoded by MJBJOAOO_03446.
- citrate(3-) [cytosol] + hydron [periplasm] -> citrate(3-) [periplasm] + hydron [cytosol]. citrate transport out via proton antiport (periplasm), no gene assigned.
- (S)-malate(2-) [periplasm] + succinate(2-) [cytosol] <-> (S)-malate(2-) [cytosol] + succinate(2-) [periplasm]. succinate:malate antiporter (periplasm), encoded by MJBJOAOO_04387 or MJBJOAOO_04403 or MJBJOAOO_03437.
- hydron [periplasm] + (S)-malate(2-) [cytosol] -> hydron [cytosol] + (S)-malate(2-) [periplasm]. L-malate transport out via proton antiport (periplasm), no gene assigned.
- 2 hydron [periplasm] + (S)-malate(2-) [periplasm] -> 2 hydron [cytosol] + (S)-malate(2-) [cytosol]. Malate transport via proton symport (2 H) (periplasm), encoded by MJBJOAOO_00186.
- 3 hydron [periplasm] + (S)-malate(2-) [periplasm] -> 3 hydron [cytosol] + (S)-malate(2-) [cytosol]. Malate transport via proton symport (3 H) (periplasm), encoded by MJBJOAOO_04403 or MJBJOAOO_04387.
- succinate(2-) [cytosol] + D-tartrate(2-) [periplasm] <-> succinate(2-) [periplasm] + D-tartrate(2-) [cytosol]. succinate:D-tartrate antiporter (periplasm), encoded by MJBJOAOO_04403.
- succinate(2-) [periplasm] <-> succinate(2-) [cytosol]. succinate transport via diffusion in (periplasm), encoded by MJBJOAOO_02282.
- L-aspartate(1-) [periplasm] + 2 hydron [periplasm] -> L-aspartate(1-) [cytosol] + 2 hydron [cytosol]. Aspartate transport via proton symport (2 H) (periplasm), encoded by MJBJOAOO_00186.
- L-aspartate(1-) [periplasm] + 3 hydron [periplasm] -> L-aspartate(1-) [cytosol] + 3 hydron [cytosol]. L-asparate transport via proton symport (3 H) (periplasm), encoded by MJBJOAOO_04387 or MJBJOAOO_04403.
- 2'-deoxyguanosine [periplasm] + hydron [periplasm] -> 2'-deoxyguanosine [cytosol] + hydron [cytosol]. deoxyguanosine transport in via proton symport (periplasm), encoded by MJBJOAOO_00803.
- 2'-deoxyinosine [periplasm] + hydron [periplasm] -> 2'-deoxyinosine [cytosol] + hydron [cytosol]. deoxyinosine transport in via proton symport (periplasm), encoded by MJBJOAOO_00803.
- 2'-deoxyuridine [periplasm] + hydron [periplasm] -> 2'-deoxyuridine [cytosol] + hydron [cytosol]. deoxyuridine transport in via proton symport (periplasm), encoded by MJBJOAOO_01389 or MJBJOAOO_00803.
- alpha-D-galactose [periplasm] + hydron [periplasm] -> alpha-D-galactose [cytosol] + hydron [cytosol]. D-galactose transport in via proton symport (periplasm), encoded by MJBJOAOO_00827.
- fumarate(2-) [periplasm] + 2 hydron [periplasm] -> fumarate(2-) [cytosol] + 2 hydron [cytosol]. Fumarate transport via proton symport (2 H) (periplasm), encoded by MJBJOAOO_00186.
- fumarate(2-) [periplasm] + 3 hydron [periplasm] -> fumarate(2-) [cytosol] + 3 hydron [cytosol]. Fumarate transport via proton symport (3 H) (periplasm), encoded by MJBJOAOO_04387 or MJBJOAOO_04403 or MJBJOAOO_03437.
- cytosine [periplasm] + hydron [periplasm] -> cytosine [cytosol] + hydron [cytosol]. cytosine transport in via proton symport (periplasm), encoded by MJBJOAOO_03754.
- cyanate [periplasm] + hydron [periplasm] -> cyanate [cytosol] + hydron [cytosol]. Cyanate transport via proton symport (periplasm), encoded by MJBJOAOO_03749.
- cytidine [periplasm] + hydron [periplasm] -> cytidine [cytosol] + hydron [cytosol]. cytidine transport in via proton symport (periplasm), encoded by MJBJOAOO_01389 or MJBJOAOO_00803.
- 2'-deoxyadenosine [periplasm] + hydron [periplasm] -> 2'-deoxyadenosine [cytosol] + hydron [cytosol]. deoxyadenosine transport in via proton symport (periplasm), encoded by MJBJOAOO_01389 or MJBJOAOO_00803.
- 2'-deoxycytidine [periplasm] + hydron [periplasm] -> 2'-deoxycytidine [cytosol] + hydron [cytosol]. deoxycytidine transport in via proton symport (periplasm), encoded by MJBJOAOO_01389 or MJBJOAOO_00803.
- cadaverine(2+) [cytosol] + hydron [periplasm] + L-lysinium(1+) [periplasm] -> cadaverine(2+) [periplasm] + hydron [cytosol] + L-lysinium(1+) [cytosol]. Lysine/Cadaverine antiporter (periplasm), encoded by MJBJOAOO_04393.
- hydron [periplasm] + L-lysinium(1+) [cytosol] -> hydron [cytosol] + L-lysinium(1+) [periplasm]. L-lysine transport out via proton antiport (cytoplasm to periplasm), encoded by MJBJOAOO_00850 or MJBJOAOO_01902.
- ATP(4-) [cytosol] + H2O [cytosol] + L-lysinium(1+) [periplasm] -> ADP(3-) [cytosol] + hydron [cytosol] + L-lysinium(1+) [cytosol] + phosphate [cytosol]. L-lysine transport via ABC system (periplasm) (EC 3.6.3.21), encoded by MJBJOAOO_01461 and MJBJOAOO_01463 and MJBJOAOO_01459 and MJBJOAOO_01462.
- hydron [periplasm] + L-lysinium(1+) [periplasm] -> hydron [cytosol] + L-lysinium(1+) [cytosol]. L-lysine transport in via proton symport (periplasm), encoded by MJBJOAOO_01600.
- enterobactin [cytosol] + hydron [periplasm] -> enterobactin [periplasm] + hydron [cytosol]. enterochelin transport (secretion), encoded by MJBJOAOO_03468.
- hydron [periplasm] + 1,4-butanediammonium [periplasm] -> hydron [cytosol] + 1,4-butanediammonium [cytosol]. putrescine transport in via proton symport, encoded by MJBJOAOO_03373 or MJBJOAOO_02375 or MJBJOAOO_03164.
- L-ornithinium(1+) [cytosol] + 1,4-butanediammonium [periplasm] <-> L-ornithinium(1+) [periplasm] + 1,4-butanediammonium [cytosol]. putrescine/ornithine antiporter (periplasm), encoded by MJBJOAOO_03373.
- ATP(4-) [cytosol] + H2O [cytosol] + L-ornithinium(1+) [periplasm] -> ADP(3-) [cytosol] + hydron [cytosol] + L-ornithinium(1+) [cytosol] + phosphate [cytosol]. ornithine transport via ABC system (periplasm) (EC 3.6.3.21), encoded by MJBJOAOO_01462 and MJBJOAOO_01461 and MJBJOAOO_01463 and MJBJOAOO_01459.
- L-argininium(1+) [periplasm] + L-ornithinium(1+) [cytosol] <-> L-argininium(1+) [cytosol] + L-ornithinium(1+) [periplasm]. arginine/ornithine antiporter (periplasm), encoded by MJBJOAOO_02694.
- agmatinium(2+) [cytosol] + L-argininium(1+) [periplasm] <-> agmatinium(2+) [periplasm] + L-argininium(1+) [cytosol]. Arginine/agmatine antiport (periplasm), encoded by MJBJOAOO_04411.
- L-argininium(1+) [cytosol] + hydron [periplasm] -> L-argininium(1+) [periplasm] + hydron [cytosol]. L-arginine transport out via proton antiport (cytoplasm to periplasm), encoded by MJBJOAOO_00850.
- L-argininium(1+) [periplasm] + ATP(4-) [cytosol] + H2O [cytosol] -> ADP(3-) [cytosol] + L-argininium(1+) [cytosol] + hydron [cytosol] + phosphate [cytosol]. L-arginine transport via ABC system (periplasm) (EC 3.6.3.21), encoded by (MJBJOAOO_01461 and MJBJOAOO_01463 and MJBJOAOO_01459 and MJBJOAOO_01462) or (MJBJOAOO_01892 and MJBJOAOO_01888 and MJBJOAOO_01891 and MJBJOAOO_01890 and MJBJOAOO_01889).
- hydron [periplasm] + (R)-lipoic acid [periplasm] -> hydron [cytosol] + (R)-lipoic acid [cytosol]. Lipoate transport via proton symport (periplasm), no gene assigned.
- hydron [periplasm] + shikimate [periplasm] -> hydron [cytosol] + shikimate [cytosol]. shikimate transport in via proton symport (periplasm), encoded by MJBJOAOO_03144.
- hydron [periplasm] + melibiose [periplasm] -> hydron [cytosol] + melibiose [cytosol]. melibiose transport in via symport (periplasm), encoded by MJBJOAOO_04406 or MJBJOAOO_03747.
- hydron [periplasm] + melibiose [cytosol] -> hydron [cytosol] + melibiose [periplasm]. melibiose transport in via antiport (periplasm), encoded by MJBJOAOO_02581.
- hydron [periplasm] + L-rhamnopyranose [periplasm] -> hydron [cytosol] + L-rhamnopyranose [cytosol]. L-rhamnose transport via proton symport (periplasm), encoded by MJBJOAOO_04633.
- hydron [periplasm] + inosine [periplasm] -> hydron [cytosol] + inosine [cytosol]. inosine transport in via proton symport (periplasm), encoded by MJBJOAOO_00803 or MJBJOAOO_01389.
- hydron [periplasm] + inosine [cytosol] -> hydron [cytosol] + inosine [periplasm]. inosine transport out via proton antiport (perisplasm), encoded by MJBJOAOO_00042.
- hydron [periplasm] + L-lyxopyranose [periplasm] -> hydron [cytosol] + L-lyxopyranose [cytosol]. L-Lyxose transport via proton symport (periplasm), encoded by MJBJOAOO_04633.
- hydron [periplasm] + lactose [cytosol] -> hydron [cytosol] + lactose [periplasm]. Lactose transport via proton aniport (periplasm), encoded by MJBJOAOO_02581 or MJBJOAOO_01586 or MJBJOAOO_04012.
- hydron [periplasm] + lactose [periplasm] -> hydron [cytosol] + lactose [cytosol]. Lactose transport via proton symport (periplasm), encoded by MJBJOAOO_03747.
- D-glucopyranose [periplasm] + hydron [periplasm] -> D-glucopyranose [cytosol] + hydron [cytosol]. D-glucose transport in via proton symport (periplasm), encoded by MJBJOAOO_00827.
- hydron [periplasm] + 7H-xanthine [periplasm] -> hydron [cytosol] + 7H-xanthine [cytosol]. xanthine transport in via proton symport (periplasm), encoded by MJBJOAOO_00891 or MJBJOAOO_00051 or MJBJOAOO_00886.
- 7H-xanthine [periplasm] <-> 7H-xanthine [cytosol]. xanthine reversible transport (periplasm), no gene assigned.
- guanine [periplasm] + hydron [periplasm] -> guanine [cytosol] + hydron [cytosol]. guanine transport in via proton symport (periplasm), encoded by MJBJOAOO_00051.
- guanine [periplasm] <-> guanine [cytosol]. Guanine transport via diffusion (periplasm), encoded by MJBJOAOO_00889 or MJBJOAOO_04458.
- formate [periplasm] + hydron [periplasm] -> formate [cytosol] + hydron [cytosol]. formate transport via proton symport (uptake only, periplasm), encoded by MJBJOAOO_01932 or MJBJOAOO_01296.
- formate [cytosol] -> formate [periplasm]. formate transport via diffusion (cytoplasm to periplasm), encoded by MJBJOAOO_01932 or MJBJOAOO_01296.
- hydron [periplasm] + manganese(2+) [periplasm] -> hydron [cytosol] + manganese(2+) [cytosol]. manganese (Mn+2) transport in via proton symport (periplasm), encoded by MJBJOAOO_01390.
- hydron [periplasm] + L-homoserine [cytosol] -> hydron [cytosol] + L-homoserine [periplasm]. L-homoserineserine efflux via proton symport, encoded by MJBJOAOO_01792 or MJBJOAOO_04726.
- hydron [periplasm] + uracil [periplasm] -> hydron [cytosol] + uracil [cytosol]. uracil transport in via proton symport (periplasm), encoded by MJBJOAOO_01291 or MJBJOAOO_02033.
- uracil [cytosol] -> uracil [periplasm]. uracil export via facillitated diffusion (periplasm), no gene assigned.
- guanosine [periplasm] + hydron [periplasm] -> guanosine [cytosol] + hydron [cytosol]. guanosine transport in via proton symport (periplasm), encoded by MJBJOAOO_00803.
- guanosine [cytosol] + hydron [periplasm] -> guanosine [periplasm] + hydron [cytosol]. guanosine transport out via proton antiport (periplasm), encoded by MJBJOAOO_00042.
- glycine betaine [periplasm] + hydron [periplasm] -> glycine betaine [cytosol] + hydron [cytosol]. Glycine betaine transport via proton symport (periplasm), encoded by MJBJOAOO_02885 or MJBJOAOO_04416.
- glycine betaine [cytosol] + hydron [periplasm] -> glycine betaine [periplasm] + hydron [cytosol]. Glycine betaine transport via proton antiport (periplasm), encoded by GAP.
- ATP(4-) [cytosol] + glycine betaine [periplasm] + H2O [cytosol] -> ADP(3-) [cytosol] + glycine betaine [cytosol] + hydron [cytosol] + phosphate [cytosol]. Glycine betaine transport via ABC system (periplasm), encoded by (MJBJOAOO_01624 and MJBJOAOO_01626 and MJBJOAOO_01625 and MJBJOAOO_01627) or (MJBJOAOO_01094 and MJBJOAOO_01092 and MJBJOAOO_01093).
- D-galactonate [periplasm] + hydron [periplasm] -> D-galactonate [cytosol] + hydron [cytosol]. D-galactonate transport via proton symport (periplasm), encoded by MJBJOAOO_00012.
- hydron [periplasm] + D-serine [periplasm] -> hydron [cytosol] + D-serine [cytosol]. D-serine transport in via proton symport (periplasm), encoded by MJBJOAOO_04310.
- hydron [periplasm] + L-threonine zwitterion [cytosol] -> hydron [cytosol] + L-threonine zwitterion [periplasm]. L-threonine efflux transport via proton antiport (periplasm), encoded by MJBJOAOO_01792 or MJBJOAOO_04727.
- ATP(4-) [cytosol] + H2O [cytosol] + L-threonine zwitterion [periplasm] -> ADP(3-) [cytosol] + hydron [cytosol] + phosphate [cytosol] + L-threonine zwitterion [cytosol]. L-threonine transport via ABC system (periplasm), encoded by MJBJOAOO_00267 and MJBJOAOO_00268 and MJBJOAOO_00263 and MJBJOAOO_00266 and MJBJOAOO_00269.
- sodium(1+) [periplasm] + L-threonine zwitterion [periplasm] -> sodium(1+) [cytosol] + L-threonine zwitterion [cytosol]. L-threonine  via sodium symport (periplasm), encoded by MJBJOAOO_00618.
- hydron [periplasm] + L-threonine zwitterion [periplasm] -> hydron [cytosol] + L-threonine zwitterion [cytosol]. L-threonine reversible transport via proton symport (periplasm), encoded by MJBJOAOO_00589.
- 2 hydron [periplasm] + orotate [periplasm] -> 2 hydron [cytosol] + orotate [cytosol]. Orotate transport via proton symport (2 H) (periplasm), encoded by MJBJOAOO_00186.
- 2 hydron [periplasm] + (R)-malate(2-) [periplasm] -> 2 hydron [cytosol] + (R)-malate(2-) [cytosol]. D-Malate transport via proton symport (2 H) (periplasm), encoded by MJBJOAOO_00186.
- choline [periplasm] + hydron [periplasm] -> choline [cytosol] + hydron [cytosol]. choline transport via proton symport (periplasm), encoded by MJBJOAOO_03781 or MJBJOAOO_02885.
- choline [cytosol] + hydron [periplasm] -> choline [periplasm] + hydron [cytosol]. choline transport via proton antiport (periplasm), encoded by GAP.
- ATP(4-) [cytosol] + choline [periplasm] + H2O [cytosol] -> ADP(3-) [cytosol] + choline [cytosol] + hydron [cytosol] + phosphate [cytosol]. choline transport via ABC system (periplasm), encoded by MJBJOAOO_01626 and MJBJOAOO_01627 and MJBJOAOO_01624 and MJBJOAOO_01625.
- fructosyllysine(1+) [periplasm] + hydron [periplasm] -> fructosyllysine(1+) [cytosol] + hydron [cytosol]. Fructoselysine transport via proton symport (periplasm), encoded by MJBJOAOO_00354.
- L-phenylalanine zwitterion [cytosol] -> L-phenylalanine zwitterion [periplasm]. L-phenylalanine transport out (periplasm), encoded by MJBJOAOO_02524.
- L-tyrosine [cytosol] -> L-tyrosine [periplasm]. L-tyrosine transport out (periplasm), encoded by MJBJOAOO_02524.
- L-tryptophan zwitterion [cytosol] -> L-tryptophan zwitterion [periplasm]. L-tryptophan transport out (periplasm), encoded by MJBJOAOO_02524.
- ATP(4-) [cytosol] + H2O [cytosol] + taurine [periplasm] -> ADP(3-) [cytosol] + hydron [cytosol] + phosphate [cytosol] + taurine [cytosol]. taurine transport via ABC system (periplasm) (EC 3.6.3.36), encoded by MJBJOAOO_03729 and MJBJOAOO_03727 and MJBJOAOO_03728.
- H2O [cytosol] + NMN(-) [periplasm] -> hydron [cytosol] + nicotinamide [cytosol] + D-ribofuranose 5-phosphate(2-) [cytosol]. NMN transport via NMN glycohydrolase (periplasm) (EC 3.2.2.14), no gene assigned.
- ATP(4-) [cytosol] + H2O [cytosol] + thiamine(1+) [periplasm] -> ADP(3-) [cytosol] + hydron [cytosol] + phosphate [cytosol] + thiamine(1+) [cytosol]. thiamine transport via ABC system (periplasm), encoded by MJBJOAOO_04017 and MJBJOAOO_04015 and MJBJOAOO_04016.
- phosphonatoenolpyruvate [cytosol] + alpha,alpha-trehalose [periplasm] -> pyruvate [cytosol] + alpha,alpha-trehalose 6-phosphate(2-) [cytosol]. trehalose transport via PEP:Pyr PTS (periplasm) (EC 2.7.1.69), encoded by MJBJOAOO_01368 and MJBJOAOO_04280 and MJBJOAOO_01369 and MJBJOAOO_01370.
- ATP(4-) [cytosol] + H2O [cytosol] + D-xylopyranose [periplasm] -> ADP(3-) [cytosol] + hydron [cytosol] + phosphate [cytosol] + D-xylopyranose [cytosol]. D-xylose transport via ABC system (periplasm), encoded by MJBJOAOO_00141 and MJBJOAOO_00143 and MJBJOAOO_00142.
- ATP(4-) [cytosol] + cob(I)alamin(1-) [periplasm] + H2O [cytosol] -> ADP(3-) [cytosol] + cob(I)alamin(1-) [cytosol] + hydron [cytosol] + phosphate [cytosol]. Cob(1)alamin transport via ABC system (periplasm) (EC 3.6.3.33), encoded by MJBJOAOO_02801 and MJBJOAOO_03927 and MJBJOAOO_02803.
- N-acetyl-D-glucosamine [periplasm] + phosphonatoenolpyruvate [cytosol] -> N-acetyl-D-glucosamine 6-phosphate(2-) [cytosol] + pyruvate [cytosol]. N-Acetyl-D-glucosamine transport via PEP:Pyr PTS  (periplasm), encoded by (MJBJOAOO_01369 and MJBJOAOO_01368 and MJBJOAOO_01370 and MJBJOAOO_02125) or (MJBJOAOO_01370 and MJBJOAOO_01369 and MJBJOAOO_03384).
- N-acetyl-D-mannosamine [periplasm] + phosphonatoenolpyruvate [cytosol] -> N-acetyl-D-mannopyranosamine 6-phosphate(2-) [cytosol] + pyruvate [cytosol]. N-acetyl-D-mannosamine transport via PTS  (periplasm), encoded by MJBJOAOO_01370 and MJBJOAOO_02903 and MJBJOAOO_01369 and MJBJOAOO_02902 and MJBJOAOO_02904.
- meso-2,6-diaminopimelic acid dizwitterion [periplasm] + ATP(4-) [cytosol] + H2O [cytosol] -> meso-2,6-diaminopimelic acid dizwitterion [cytosol] + ADP(3-) [cytosol] + hydron [cytosol] + phosphate [cytosol]. M-diaminopimelic acid ABC transport (periplasm), no gene assigned.
- acetate [periplasm] + sodium(1+) [periplasm] -> acetate [cytosol] + sodium(1+) [cytosol]. Na+/Acetate symport (periplasm), encoded by MJBJOAOO_04455.
- dihydroxyacetone [periplasm] <-> dihydroxyacetone [cytosol]. Dihydroxyacetone transport via facilitated diffusion (periplasm), no gene assigned.
- L-aspartate(1-) [periplasm] + ATP(4-) [cytosol] + H2O [cytosol] -> ADP(3-) [cytosol] + L-aspartate(1-) [cytosol] + hydron [cytosol] + phosphate [cytosol]. L-aspartate transport via ABC system (periplasm) (EC 3.6.3.21), encoded by MJBJOAOO_03405 and MJBJOAOO_03407 and MJBJOAOO_03404 and MJBJOAOO_03406.
- hypoxanthine [periplasm] <-> hypoxanthine [cytosol]. Hypoxanthine transport (periplasm), encoded by MJBJOAOO_04458 or MJBJOAOO_00889.
- nicotinate [periplasm] -> nicotinate [cytosol]. Nicotinic acid uptake (periplasm), no gene assigned.
- (R)-carnitine [periplasm] + 4-(trimethylammonio)butanoate [cytosol] -> (R)-carnitine [cytosol] + 4-(trimethylammonio)butanoate [periplasm]. Carnitine/butyrobetaine antiporter (periplasm), encoded by MJBJOAOO_04043.
- beta-D-fructofuranose [periplasm] + phosphonatoenolpyruvate [cytosol] -> beta-D-fructofuranose 1-phosphate(2-) [cytosol] + pyruvate [cytosol]. D-fructose transport via PEP:Pyr PTS (periplasm), encoded by MJBJOAOO_01370 and MJBJOAOO_01589 and MJBJOAOO_01587 and MJBJOAOO_01369.
- phosphonatoenolpyruvate [cytosol] + D-glucitol [periplasm] -> pyruvate [cytosol] + D-glucitol 6-phosphate(2-) [cytosol]. D-sorbitol transport via PEP:Pyr PTS (periplasm), encoded by MJBJOAOO_01369 and MJBJOAOO_01067 and MJBJOAOO_01068 and MJBJOAOO_01069 and MJBJOAOO_01370.
- ATP(4-) [cytosol] + butane-1-sulfonate [periplasm] + H2O [cytosol] -> ADP(3-) [cytosol] + butane-1-sulfonate [cytosol] + hydron [cytosol] + phosphate [cytosol]. butanesulfonate transport via ABC system (periplasm), encoded by (MJBJOAOO_01962 and MJBJOAOO_01961 and MJBJOAOO_01964) or (MJBJOAOO_03728 and MJBJOAOO_03729 and MJBJOAOO_03727).
- ATP(4-) [cytosol] + ethanesulfonate [periplasm] + H2O [cytosol] -> ADP(3-) [cytosol] + ethanesulfonate [cytosol] + hydron [cytosol] + phosphate [cytosol]. ethanesulfonate transport via ABC system (periplasm), encoded by MJBJOAOO_01962 and MJBJOAOO_01961 and MJBJOAOO_01964.
- ATP(4-) [cytosol] + H2O [cytosol] + sulfonatoacetate [periplasm] -> ADP(3-) [cytosol] + hydron [cytosol] + phosphate [cytosol] + sulfonatoacetate [cytosol]. sulfoacetate transport via ABC system (periplasm), encoded by MJBJOAOO_01962 and MJBJOAOO_01961 and MJBJOAOO_01964.
- ATP(4-) [cytosol] + H2O [cytosol] + ferroheme b(2-) [cytosol] -> ADP(3-) [cytosol] + hydron [cytosol] + ferroheme b(2-) [periplasm] + phosphate [cytosol]. protoheme transport via ABC system (periplasm) (EC 3.6.3.41), encoded by MJBJOAOO_01559 and MJBJOAOO_01558 and MJBJOAOO_01560 and MJBJOAOO_01557 and MJBJOAOO_01556.
- ATP(4-) [cytosol] + H2O [cytosol] + L-methionine (S)-S-oxide [periplasm] -> ADP(3-) [cytosol] + hydron [cytosol] + L-methionine (S)-S-oxide [cytosol] + phosphate [cytosol]. L-methionine S-oxide transport via ABC system (periplasm), no gene assigned.
- ATP(4-) [cytosol] + H2O [cytosol] + isethionate [periplasm] -> ADP(3-) [cytosol] + hydron [cytosol] + isethionate [cytosol] + phosphate [cytosol]. isethionate transport via ABC system (periplasm), encoded by (MJBJOAOO_03729 and MJBJOAOO_03728 and MJBJOAOO_03727) or (MJBJOAOO_01961 and MJBJOAOO_01962 and MJBJOAOO_01964).

Subsystem: Transport, Inner Membrane